Pathway: Metabolic pathways - Chlamydia trachomatis E/Bour (part 1 of 3)
KEGG pathway ctrb01100
Organism: Chlamydia trachomatis E/Bour (Prokaryotes > Bacteria > Chlamydiota > Chlamydia)
Genes are placed on KEGG's reference pathway by orthology. The organism may not use every step.
Class: Pathway map

Fatty acid biosynthesis, elongation (module M00083, complete in this genome):
(1) Acetyl-[acyl-carrier protein] + Malonyl-[acyl-carrier protein] <=> Acetoacetyl-[acp]. Acetyl-[acyl-carrier protein] + Malonyl-[acyl-carrier protein] <=> Acetoacetyl-[acp] + CO2 + Acyl-carrier protein (R04355, EC 2.3.1.179). Catalysed by 3-oxoacyl-[acyl-carrier-protein] synthase II: BOUR_00827.
(2) Acetoacetyl-[acp] <=> (3R)-3-Hydroxybutanoyl-[acyl-carrier protein]. (3R)-3-Hydroxybutanoyl-[acyl-carrier protein] + NADP+ <=> Acetoacetyl-[acp] + NADPH + H+ (R04533, EC 1.1.1.100). Catalysed by 3-oxoacyl-[acyl-carrier protein] reductase: BOUR_00249.
(3) (3R)-3-Hydroxybutanoyl-[acyl-carrier protein] <=> But-2-enoyl-[acyl-carrier protein]. (3R)-3-Hydroxybutanoyl-[acyl-carrier protein] <=> But-2-enoyl-[acyl-carrier protein] + H2O (R04428, EC 4.2.1.59). Catalysed by 3-hydroxyacyl-[acyl-carrier-protein] dehydratase: BOUR_00568.
(4) But-2-enoyl-[acyl-carrier protein] <=> Butyryl-[acp]. Butyryl-[acp] + NAD+ <=> But-2-enoyl-[acyl-carrier protein] + NADH + H+ (R04429, EC 1.3.1.9). Catalysed by enoyl-[acyl-carrier protein] reductase I: BOUR_00106. Alternatively: Butyryl-[acp] + NADP+ <=> But-2-enoyl-[acyl-carrier protein] + NADPH + H+ (R04430, EC 1.3.1.10). Catalysed by enoyl-[acyl-carrier protein] reductase I: BOUR_00106.
(5) Butyryl-[acp] + Malonyl-[acyl-carrier protein] <=> 3-Oxohexanoyl-[acp]. Butyryl-[acp] + Malonyl-[acyl-carrier protein] <=> 3-Oxohexanoyl-[acp] + CO2 + Acyl-carrier protein (R04952, EC 2.3.1.179). Catalysed by 3-oxoacyl-[acyl-carrier-protein] synthase II: BOUR_00827.
(6) 3-Oxohexanoyl-[acp] <=> (3R)-3-Hydroxyhexanoyl-[acyl-carrier protein]. (3R)-3-Hydroxyhexanoyl-[acyl-carrier protein] + NADP+ <=> 3-Oxohexanoyl-[acp] + NADPH + H+ (R04953, EC 1.1.1.100). Catalysed by 3-oxoacyl-[acyl-carrier protein] reductase: BOUR_00249.
(7) (3R)-3-Hydroxyhexanoyl-[acyl-carrier protein] <=> trans-Hex-2-enoyl-[acp]. (3R)-3-Hydroxyhexanoyl-[acyl-carrier protein] <=> trans-Hex-2-enoyl-[acp] + H2O (R04954, EC 4.2.1.59). Catalysed by 3-hydroxyacyl-[acyl-carrier-protein] dehydratase: BOUR_00568.
(8) trans-Hex-2-enoyl-[acp] <=> Hexanoyl-[acp]. Hexanoyl-[acp] + NAD+ <=> trans-Hex-2-enoyl-[acp] + NADH + H+ (R04955, EC 1.3.1.9). Catalysed by enoyl-[acyl-carrier protein] reductase I: BOUR_00106. Alternatively: Hexanoyl-[acp] + NADP+ <=> trans-Hex-2-enoyl-[acp] + NADPH + H+ (R04956, EC 1.3.1.10). Catalysed by enoyl-[acyl-carrier protein] reductase I: BOUR_00106.
(9) Hexanoyl-[acp] + Malonyl-[acyl-carrier protein] <=> 3-Oxooctanoyl-[acp]. Hexanoyl-[acp] + Malonyl-[acyl-carrier protein] <=> 3-Oxooctanoyl-[acp] + CO2 + Acyl-carrier protein (R04957, EC 2.3.1.179). Catalysed by 3-oxoacyl-[acyl-carrier-protein] synthase II: BOUR_00827.
(10) 3-Oxooctanoyl-[acp] <=> (3R)-3-Hydroxyoctanoyl-[acyl-carrier protein]. (3R)-3-Hydroxyoctanoyl-[acyl-carrier protein] + NADP+ <=> 3-Oxooctanoyl-[acp] + NADPH + H+ (R04536, EC 1.1.1.100). Catalysed by 3-oxoacyl-[acyl-carrier protein] reductase: BOUR_00249.
(11) (3R)-3-Hydroxyoctanoyl-[acyl-carrier protein] <=> trans-Oct-2-enoyl-[acp]. (3R)-3-Hydroxyoctanoyl-[acyl-carrier protein] <=> trans-Oct-2-enoyl-[acp] + H2O (R04537, EC 4.2.1.59). Catalysed by 3-hydroxyacyl-[acyl-carrier-protein] dehydratase: BOUR_00568.
(12) trans-Oct-2-enoyl-[acp] <=> Octanoyl-[acp]. Octanoyl-[acp] + NAD+ <=> trans-Oct-2-enoyl-[acp] + NADH + H+ (R04958, EC 1.3.1.9). Catalysed by enoyl-[acyl-carrier protein] reductase I: BOUR_00106. Alternatively: Octanoyl-[acp] + NADP+ <=> trans-Oct-2-enoyl-[acp] + NADPH + H+ (R04959, EC 1.3.1.10). Catalysed by enoyl-[acyl-carrier protein] reductase I: BOUR_00106.
(13) Octanoyl-[acp] + Malonyl-[acyl-carrier protein] <=> 3-Oxodecanoyl-[acp]. Octanoyl-[acp] + Malonyl-[acyl-carrier protein] <=> 3-Oxodecanoyl-[acp] + CO2 + Acyl-carrier protein (R04960, EC 2.3.1.179). Catalysed by 3-oxoacyl-[acyl-carrier-protein] synthase II: BOUR_00827.
(14) 3-Oxodecanoyl-[acp] <=> (3R)-3-Hydroxydecanoyl-[acyl-carrier protein]. (3R)-3-Hydroxydecanoyl-[acyl-carrier protein] + NADP+ <=> 3-Oxodecanoyl-[acp] + NADPH (R04534, EC 1.1.1.100). Catalysed by 3-oxoacyl-[acyl-carrier protein] reductase: BOUR_00249.
(15) (3R)-3-Hydroxydecanoyl-[acyl-carrier protein] <=> trans-Dec-2-enoyl-[acp]. (3R)-3-Hydroxydecanoyl-[acyl-carrier protein] <=> trans-Dec-2-enoyl-[acp] + H2O (R04535, EC 4.2.1.59). Catalysed by 3-hydroxyacyl-[acyl-carrier-protein] dehydratase: BOUR_00568.
(16) trans-Dec-2-enoyl-[acp] <=> Decanoyl-[acp]. Decanoyl-[acp] + NAD+ <=> trans-Dec-2-enoyl-[acp] + NADH + H+ (R04961, EC 1.3.1.9). Catalysed by enoyl-[acyl-carrier protein] reductase I: BOUR_00106. Alternatively: Decanoyl-[acp] + NADP+ <=> trans-Dec-2-enoyl-[acp] + NADPH + H+ (R04962, EC 1.3.1.10). Catalysed by enoyl-[acyl-carrier protein] reductase I: BOUR_00106.
(17) Decanoyl-[acp] + Malonyl-[acyl-carrier protein] <=> 3-Oxododecanoyl-[acp]. Decanoyl-[acp] + Malonyl-[acyl-carrier protein] <=> 3-Oxododecanoyl-[acp] + CO2 + Acyl-carrier protein (R04963, EC 2.3.1.179). Catalysed by 3-oxoacyl-[acyl-carrier-protein] synthase II: BOUR_00827.
(18) 3-Oxododecanoyl-[acp] <=> (3R)-3-Hydroxydodecanoyl-[acyl-carrier protein]. (3R)-3-Hydroxydodecanoyl-[acyl-carrier protein] + NADP+ <=> 3-Oxododecanoyl-[acp] + NADPH + H+ (R04964, EC 1.1.1.100). Catalysed by 3-oxoacyl-[acyl-carrier protein] reductase: BOUR_00249.
(19) (3R)-3-Hydroxydodecanoyl-[acyl-carrier protein] <=> trans-Dodec-2-enoyl-[acp]. (3R)-3-Hydroxydodecanoyl-[acyl-carrier protein] <=> trans-Dodec-2-enoyl-[acp] + H2O (R04965, EC 4.2.1.59). Catalysed by 3-hydroxyacyl-[acyl-carrier-protein] dehydratase: BOUR_00568.
(20) trans-Dodec-2-enoyl-[acp] <=> Dodecanoyl-[acyl-carrier protein]. Dodecanoyl-[acyl-carrier protein] + NAD+ <=> trans-Dodec-2-enoyl-[acp] + NADH + H+ (R04724, EC 1.3.1.9). Catalysed by enoyl-[acyl-carrier protein] reductase I: BOUR_00106. Alternatively: Dodecanoyl-[acyl-carrier protein] + NADP+ <=> trans-Dodec-2-enoyl-[acp] + NADPH + H+ (R04725, EC 1.3.1.10). Catalysed by enoyl-[acyl-carrier protein] reductase I: BOUR_00106.
(21) Dodecanoyl-[acyl-carrier protein] + Malonyl-[acyl-carrier protein] <=> 3-Oxotetradecanoyl-[acp]. Dodecanoyl-[acyl-carrier protein] + Malonyl-[acyl-carrier protein] <=> 3-Oxotetradecanoyl-[acp] + CO2 + Acyl-carrier protein (R04726, EC 2.3.1.179). Catalysed by 3-oxoacyl-[acyl-carrier-protein] synthase II: BOUR_00827.
(22) 3-Oxotetradecanoyl-[acp] <=> (3R)-3-Hydroxytetradecanoyl-[acyl-carrier protein]. (3R)-3-Hydroxytetradecanoyl-[acyl-carrier protein] + NADP+ <=> 3-Oxotetradecanoyl-[acp] + NADPH + H+ (R04566, EC 1.1.1.100). Catalysed by 3-oxoacyl-[acyl-carrier protein] reductase: BOUR_00249.
(23) (3R)-3-Hydroxytetradecanoyl-[acyl-carrier protein] <=> trans-Tetradec-2-enoyl-[acp]. (3R)-3-Hydroxytetradecanoyl-[acyl-carrier protein] <=> trans-Tetradec-2-enoyl-[acp] + H2O (R04568, EC 4.2.1.59). Catalysed by 3-hydroxyacyl-[acyl-carrier-protein] dehydratase: BOUR_00568.
(24) trans-Tetradec-2-enoyl-[acp] <=> Tetradecanoyl-[acp]. Tetradecanoyl-[acp] + NAD+ <=> trans-Tetradec-2-enoyl-[acp] + NADH + H+ (R04966, EC 1.3.1.9). Catalysed by enoyl-[acyl-carrier protein] reductase I: BOUR_00106. Alternatively: Tetradecanoyl-[acp] + NADP+ <=> trans-Tetradec-2-enoyl-[acp] + NADPH + H+ (R04967, EC 1.3.1.10). Catalysed by enoyl-[acyl-carrier protein] reductase I: BOUR_00106.
(25) Tetradecanoyl-[acp] + Malonyl-[acyl-carrier protein] <=> 3-Oxohexadecanoyl-[acp]. Tetradecanoyl-[acp] + Malonyl-[acyl-carrier protein] <=> 3-Oxohexadecanoyl-[acp] + CO2 + Acyl-carrier protein (R04968, EC 2.3.1.179). Catalysed by 3-oxoacyl-[acyl-carrier-protein] synthase II: BOUR_00827.
(26) 3-Oxohexadecanoyl-[acp] <=> (3R)-3-Hydroxypalmitoyl-[acyl-carrier protein]. (3R)-3-Hydroxypalmitoyl-[acyl-carrier protein] + NADP+ <=> 3-Oxohexadecanoyl-[acp] + NADPH + H+ (R04543, EC 1.1.1.100). Catalysed by 3-oxoacyl-[acyl-carrier protein] reductase: BOUR_00249.
(27) (3R)-3-Hydroxypalmitoyl-[acyl-carrier protein] <=> trans-Hexadec-2-enoyl-[acp]. (3R)-3-Hydroxypalmitoyl-[acyl-carrier protein] <=> trans-Hexadec-2-enoyl-[acp] + H2O (R04544, EC 4.2.1.59). Catalysed by 3-hydroxyacyl-[acyl-carrier-protein] dehydratase: BOUR_00568.
(28) trans-Hexadec-2-enoyl-[acp] <=> Hexadecanoyl-[acp]. Hexadecanoyl-[acp] + NAD+ <=> trans-Hexadec-2-enoyl-[acp] + NADH + H+ (R04969, EC 1.3.1.9). Catalysed by enoyl-[acyl-carrier protein] reductase I: BOUR_00106. Alternatively: Hexadecanoyl-[acp] + NADP+ <=> trans-Hexadec-2-enoyl-[acp] + NADPH + H+ (R04970, EC 1.3.1.10). Catalysed by enoyl-[acyl-carrier protein] reductase I: BOUR_00106.

Pentose phosphate pathway (Pentose phosphate cycle) (module M00004, complete in this genome):
(1) beta-D-Glucose 6-phosphate <=> D-Glucono-1,5-lactone 6-phosphate. beta-D-Glucose 6-phosphate + NADP+ <=> D-Glucono-1,5-lactone 6-phosphate + NADPH + H+ (R02736, EC 1.1.1.363, 1.1.1.49). Catalysed by glucose-6-phosphate 1-dehydrogenase: BOUR_00193. Alternatively: beta-D-Glucose 6-phosphate + NAD+ <=> D-Glucono-1,5-lactone 6-phosphate + NADH + H+ (R10907, EC 1.1.1.363). Catalysed by glucose-6-phosphate 1-dehydrogenase: BOUR_00193.
(2) D-Glucono-1,5-lactone 6-phosphate <=> 6-Phospho-D-gluconate. D-Glucono-1,5-lactone 6-phosphate + H2O <=> 6-Phospho-D-gluconate (R02035, EC 3.1.1.31). Catalysed by 6-phosphogluconolactonase: BOUR_00194.
(3) 6-Phospho-D-gluconate <=> D-Ribulose 5-phosphate. 6-Phospho-D-gluconate + NADP+ <=> D-Ribulose 5-phosphate + CO2 + NADPH + H+ (R01528, EC 1.1.1.44). Catalysed by 6-phosphogluconate dehydrogenase: BOUR_00067. Alternatively: 6-Phospho-D-gluconate + NAD+ <=> D-Ribulose 5-phosphate + CO2 + NADH + H+ (R10221, EC 1.1.1.343). Catalysed by 6-phosphogluconate dehydrogenase: BOUR_00067.
(4) D-Ribulose 5-phosphate <=> D-Xylulose 5-phosphate (R01529, EC 5.1.3.1). Catalysed by ribulose-phosphate 3-epimerase: BOUR_00125.
(5) From the product of step 3: D-Ribulose 5-phosphate <=> D-Ribose 5-phosphate. D-Ribose 5-phosphate <=> D-Ribulose 5-phosphate (R01056, EC 5.3.1.6). Catalysed by ribose 5-phosphate isomerase A: BOUR_00223.
(6) D-Ribose 5-phosphate + D-Xylulose 5-phosphate <=> Sedoheptulose 7-phosphate + D-Glyceraldehyde 3-phosphate. Sedoheptulose 7-phosphate + D-Glyceraldehyde 3-phosphate <=> D-Ribose 5-phosphate + D-Xylulose 5-phosphate (R01641, EC 2.2.1.1). Catalysed by transketolase: BOUR_00806.
(7) Sedoheptulose 7-phosphate + D-Glyceraldehyde 3-phosphate <=> D-Erythrose 4-phosphate + D-Fructose 6-phosphate (R08575, EC 2.2.1.2). Catalysed by transaldolase: BOUR_00325.
(8) D-Erythrose 4-phosphate + D-Xylulose 5-phosphate <=> D-Fructose 6-phosphate + D-Glyceraldehyde 3-phosphate. D-Fructose 6-phosphate + D-Glyceraldehyde 3-phosphate <=> D-Erythrose 4-phosphate + D-Xylulose 5-phosphate (R01067, EC 2.2.1.1). Catalysed by transketolase: BOUR_00806.
(9) D-Fructose 6-phosphate <=> alpha-D-Glucose 6-phosphate. alpha-D-Glucose 6-phosphate <=> D-Fructose 6-phosphate (R13199, EC 5.3.1.9). Catalysed by glucose-6-phosphate isomerase: BOUR_00402.
(10) alpha-D-Glucose 6-phosphate <=> beta-D-Glucose 6-phosphate (R02739, EC 5.3.1.9). Catalysed by glucose-6-phosphate isomerase: BOUR_00402.

Heme biosynthesis, plants and bacteria, glutamate => heme (module M00121, complete in this genome):
(1) L-Glutamate <=> L-Glutamyl-tRNA(Glu). tRNA(Glu) + L-Glutamate + ATP <=> L-Glutamyl-tRNA(Glu) + Diphosphate + AMP (R05578, EC 6.1.1.17). Catalysed by glutamyl-tRNA synthetase: BOUR_00475.
(2) L-Glutamyl-tRNA(Glu) <=> (S)-4-Amino-5-oxopentanoate. L-Glutamyl-tRNA(Glu) + NADPH + H+ <=> (S)-4-Amino-5-oxopentanoate + tRNA(Glu) + NADP+ (R04109, EC 1.2.1.70). Catalysed by glutamyl-tRNA reductase: BOUR_00706.
(3) (S)-4-Amino-5-oxopentanoate <=> 5-Aminolevulinate. 5-Aminolevulinate <=> (S)-4-Amino-5-oxopentanoate (R02272, EC 5.4.3.8). Catalysed by glutamate-1-semialdehyde 2,1-aminomutase: BOUR_00220.
(4) 5-Aminolevulinate <=> Porphobilinogen. 2 5-Aminolevulinate <=> Porphobilinogen + 2 H2O (R00036, EC 4.2.1.24). Catalysed by porphobilinogen synthase: BOUR_00674.
(5) Porphobilinogen <=> Hydroxymethylbilane. 4 Porphobilinogen + H2O <=> Hydroxymethylbilane + 4 Ammonia (R00084, EC 2.5.1.61). Catalysed by hydroxymethylbilane synthase: BOUR_00311.
(6) Hydroxymethylbilane <=> Uroporphyrinogen III. Hydroxymethylbilane <=> Uroporphyrinogen III + H2O (R03165, EC 4.2.1.75). Catalysed by uroporphyrinogen-III synthase: BOUR_00462.
(7) Uroporphyrinogen III <=> Coproporphyrinogen III. Uroporphyrinogen III <=> Coproporphyrinogen III + 4 CO2 (R03197, EC 4.1.1.37). Catalysed by uroporphyrinogen decarboxylase: BOUR_00800.
(8) Coproporphyrinogen III <=> Protoporphyrinogen IX. Coproporphyrinogen III + 2 S-Adenosyl-L-methionine <=> Protoporphyrinogen IX + 2 CO2 + 2 L-Methionine + 2 5'-Deoxyadenosine (R06895, EC 1.3.98.3). Catalysed by oxygen-independent coproporphyrinogen III oxidase: BOUR_00799.
(9) Protoporphyrinogen IX <=> Protoporphyrin. Protoporphyrinogen IX + 3 Oxygen <=> Protoporphyrin + 3 Hydrogen peroxide (R03222, EC 1.3.3.4). Catalysed by protoporphyrinogen/coproporphyrinogen III oxidase: BOUR_00798.
(10) Protoporphyrin <=> Heme. Protoporphyrin + Fe2+ <=> Heme + 2 H+ (R00310, EC 4.98.1.1). Catalysed by protoporphyrin/coproporphyrin ferrochelatase: BOUR_00519.

Tetrahydrofolate biosynthesis, mediated by ribA and trpF, GTP => THF (module M00840, complete in this genome):
(1) GTP <=> 2,5-Diamino-6-(5-phospho-D-ribosylamino)pyrimidin-4(3H)-one. GTP + 4 H2O <=> Formate + 2,5-Diamino-6-(5-phospho-D-ribosylamino)pyrimidin-4(3H)-one + 2 Orthophosphate (R00425, EC 3.5.4.25). Catalysed by 3,4-dihydroxy 2-butanone 4-phosphate synthase / GTP cyclohydrolase II: BOUR_00780.
(2) 2,5-Diamino-6-(5-phospho-D-ribosylamino)pyrimidin-4(3H)-one <=> Dihydroneopterin phosphate. 2,5-Diamino-6-(5-phospho-D-ribosylamino)pyrimidin-4(3H)-one <=> Dihydroneopterin phosphate + H2O (R11072, EC 4.2.1.160). Catalysed by 2,5-diamino-6-(5-phospho-D-ribosylamino)pyrimidin-4(3H)-one isomerase/dehydratase: BOUR_00345.
(3) Dihydroneopterin phosphate <=> 7,8-Dihydroneopterin. Reaction R04621. No gene is listed for this step.
(4) 7,8-Dihydroneopterin <=> 6-(Hydroxymethyl)-7,8-dihydropterin. 7,8-Dihydroneopterin <=> Glycolaldehyde + 6-(Hydroxymethyl)-7,8-dihydropterin (R03504, EC 4.1.2.25). Catalysed by 7,8-dihydroneopterin aldolase/epimerase/oxygenase: BOUR_00654.
(5) 6-(Hydroxymethyl)-7,8-dihydropterin <=> 6-Hydroxymethyl-7,8-dihydropterin diphosphate. ATP + 6-(Hydroxymethyl)-7,8-dihydropterin <=> AMP + 6-Hydroxymethyl-7,8-dihydropterin diphosphate (R03503, EC 2.7.6.3). Catalysed by 2-amino-4-hydroxy-6-hydroxymethyldihydropteridine diphosphokinase / dihydropteroate synthase: BOUR_00653.
(6) From the product of step 4: 6-(Hydroxymethyl)-7,8-dihydropterin <=> Dihydropteroate. 6-(Hydroxymethyl)-7,8-dihydropterin + 4-Aminobenzoate <=> Dihydropteroate + H2O (R03066, EC 2.5.1.15). Catalysed by 2-amino-4-hydroxy-6-hydroxymethyldihydropteridine diphosphokinase / dihydropteroate synthase: BOUR_00653.
(7) From the product of step 5: 6-Hydroxymethyl-7,8-dihydropterin diphosphate <=> Dihydropteroate. 6-Hydroxymethyl-7,8-dihydropterin diphosphate + 4-Aminobenzoate <=> Diphosphate + Dihydropteroate (R03067, EC 2.5.1.15). Catalysed by 2-amino-4-hydroxy-6-hydroxymethyldihydropteridine diphosphokinase / dihydropteroate synthase: BOUR_00653.
(8) Dihydropteroate <=> Dihydrofolate. ATP + Dihydropteroate + L-Glutamate <=> ADP + Orthophosphate + Dihydrofolate (R02237, EC 6.3.2.12, 6.3.2.17). Catalysed by dihydrofolate synthase / folylpolyglutamate synthase: BOUR_00651.
(9) Dihydrofolate <=> Tetrahydrofolate. Tetrahydrofolate + NAD+ <=> Dihydrofolate + NADH + H+ (R00936, EC 1.5.1.3). Catalysed by dihydrofolate reductase: BOUR_00652. Alternatively: Tetrahydrofolate + NADP+ <=> Dihydrofolate + NADPH + H+ (R00939, EC 1.5.1.3). Catalysed by dihydrofolate reductase: BOUR_00652.

Deoxyribonucleotide biosynthesis, ADP/GDP/CDP/UDP => dATP/dGTP/dCTP/dUTP (module M00053, complete in this genome):
(1) ADP <=> dADP. dADP + Thioredoxin disulfide + H2O <=> Thioredoxin + ADP (R02017, EC 1.17.4.1). Catalysed by ribonucleoside-diphosphate reductase alpha chain: BOUR_00888; ribonucleoside-diphosphate reductase beta chain: BOUR_00889.
(2) dADP <=> dATP. ATP + dADP <=> ADP + dATP (R01137, EC 2.7.4.6). Catalysed by nucleoside-diphosphate kinase: BOUR_00535.
(3) New starting compound: GDP <=> dGDP. dGDP + Thioredoxin disulfide + H2O <=> GDP + Thioredoxin (R02019, EC 1.17.4.1). Catalysed by ribonucleoside-diphosphate reductase alpha chain: BOUR_00888; ribonucleoside-diphosphate reductase beta chain: BOUR_00889.
(4) dGDP <=> dGTP. ATP + dGDP <=> ADP + dGTP (R01857, EC 2.7.4.6). Catalysed by nucleoside-diphosphate kinase: BOUR_00535.
(5) New starting compound: CDP <=> dCDP. dCDP + Thioredoxin disulfide + H2O <=> Thioredoxin + CDP (R02024, EC 1.17.4.1). Catalysed by ribonucleoside-diphosphate reductase alpha chain: BOUR_00888; ribonucleoside-diphosphate reductase beta chain: BOUR_00889.
(6) dCDP <=> dCTP. ATP + dCDP <=> ADP + dCTP (R02326, EC 2.7.4.6). Catalysed by nucleoside-diphosphate kinase: BOUR_00535.
(7) New starting compound: UDP <=> dUDP. dUDP + Thioredoxin disulfide + H2O <=> Thioredoxin + UDP (R02018, EC 1.17.4.1). Catalysed by ribonucleoside-diphosphate reductase alpha chain: BOUR_00888; ribonucleoside-diphosphate reductase beta chain: BOUR_00889.
(8) dUDP <=> dUTP. ATP + dUDP <=> ADP + dUTP (R02331, EC 2.7.4.6). Catalysed by nucleoside-diphosphate kinase: BOUR_00535.

Shikimate pathway, phosphoenolpyruvate + erythrose-4P => chorismate (module M00022, complete in this genome):
(1) Phosphoenolpyruvate + D-Erythrose 4-phosphate <=> 2-Dehydro-3-deoxy-D-arabino-heptonate 7-phosphate. Phosphoenolpyruvate + D-Erythrose 4-phosphate + H2O <=> 2-Dehydro-3-deoxy-D-arabino-heptonate 7-phosphate + Orthophosphate (R01826, EC 2.5.1.54). Catalysed by 3-deoxy-7-phosphoheptulonate synthase: BOUR_00406.
(2) 2-Dehydro-3-deoxy-D-arabino-heptonate 7-phosphate <=> 3-Dehydroquinate. 2-Dehydro-3-deoxy-D-arabino-heptonate 7-phosphate <=> 3-Dehydroquinate + Orthophosphate (R03083, EC 4.2.3.4). Catalysed by 3-dehydroquinate synthase: BOUR_00393.
(3) 3-Dehydroquinate <=> 3-Dehydroshikimate. 3-Dehydroquinate <=> 3-Dehydroshikimate + H2O (R03084, EC 4.2.1.10). Catalysed by 3-dehydroquinate dehydratase / shikimate dehydrogenase: BOUR_00394.
(4) 3-Dehydroshikimate <=> Shikimate. Shikimate + NADP+ <=> 3-Dehydroshikimate + NADPH + H+ (R02413, EC 1.1.1.25). Catalysed by 3-dehydroquinate dehydratase / shikimate dehydrogenase: BOUR_00394.
(5) Shikimate <=> Shikimate 3-phosphate. ATP + Shikimate <=> ADP + Shikimate 3-phosphate (R02412, EC 2.7.1.71). Catalysed by shikimate kinase: BOUR_00391.
(6) Shikimate 3-phosphate <=> 5-O-(1-Carboxyvinyl)-3-phosphoshikimate. Phosphoenolpyruvate + Shikimate 3-phosphate <=> Orthophosphate + 5-O-(1-Carboxyvinyl)-3-phosphoshikimate (R03460, EC 2.5.1.19). Catalysed by 3-phosphoshikimate 1-carboxyvinyltransferase: BOUR_00390.
(7) 5-O-(1-Carboxyvinyl)-3-phosphoshikimate <=> Chorismate. 5-O-(1-Carboxyvinyl)-3-phosphoshikimate <=> Chorismate + Orthophosphate (R01714, EC 4.2.3.5). Catalysed by chorismate synthase: BOUR_00392.

UDP-MurNAc biosynthesis, Fru-6P => UDP-MurNAc (module M00995, complete in this genome):
(1) D-Fructose 6-phosphate <=> D-Glucosamine 6-phosphate. L-Glutamine + D-Fructose 6-phosphate <=> L-Glutamate + D-Glucosamine 6-phosphate (R00768, EC 2.6.1.16). Catalysed by glutamine---fructose-6-phosphate transaminase (isomerizing): BOUR_00876.
(2) D-Glucosamine 6-phosphate <=> alpha-D-Glucosamine 1-phosphate. alpha-D-Glucosamine 1-phosphate <=> D-Glucosamine 6-phosphate (R02060, EC 5.4.2.10). Catalysed by phosphoglucosamine mutase: BOUR_00875.
(3) alpha-D-Glucosamine 1-phosphate <=> N-Acetyl-alpha-D-glucosamine 1-phosphate. Acetyl-CoA + alpha-D-Glucosamine 1-phosphate <=> CoA + N-Acetyl-alpha-D-glucosamine 1-phosphate (R05332, EC 2.3.1.157). Catalysed by bifunctional UDP-N-acetylglucosamine pyrophosphorylase / glucosamine-1-phosphate N-acetyltransferase: BOUR_00669.
(4) N-Acetyl-alpha-D-glucosamine 1-phosphate <=> UDP-N-acetyl-alpha-D-glucosamine. UTP + N-Acetyl-alpha-D-glucosamine 1-phosphate <=> Diphosphate + UDP-N-acetyl-alpha-D-glucosamine (R00416, EC 2.7.7.23). Catalysed by UDP-N-acetylglucosamine/UDP-N-acetylgalactosamine diphosphorylase: BOUR_00764; bifunctional UDP-N-acetylglucosamine pyrophosphorylase / glucosamine-1-phosphate N-acetyltransferase: BOUR_00669.
(5) UDP-N-acetyl-alpha-D-glucosamine <=> UDP-N-acetyl-3-(1-carboxyvinyl)-D-glucosamine. Phosphoenolpyruvate + UDP-N-acetyl-alpha-D-glucosamine <=> UDP-N-acetyl-3-(1-carboxyvinyl)-D-glucosamine + Orthophosphate (R00660, EC 2.5.1.7). Catalysed by UDP-N-acetylglucosamine 1-carboxyvinyltransferase: BOUR_00485.
(6) UDP-N-acetyl-3-(1-carboxyvinyl)-D-glucosamine <=> UDP-N-acetylmuramate. UDP-N-acetylmuramate + NAD+ <=> UDP-N-acetyl-3-(1-carboxyvinyl)-D-glucosamine + NADH + H+ (R03191, EC 1.3.1.98). Catalysed by UDP-N-acetylmuramate dehydrogenase: BOUR_00892. Alternatively: UDP-N-acetylmuramate + NADP+ <=> UDP-N-acetyl-3-(1-carboxyvinyl)-D-glucosamine + NADPH + H+ (R03192, EC 1.3.1.98). Catalysed by UDP-N-acetylmuramate dehydrogenase: BOUR_00892.

Glycolysis, core module involving three-carbon compounds (module M00002, complete in this genome):
(1) Glycerone phosphate <=> D-Glyceraldehyde 3-phosphate. D-Glyceraldehyde 3-phosphate <=> Glycerone phosphate (R01015, EC 5.3.1.1). Catalysed by triosephosphate isomerase (TIM): BOUR_00346.
(2) D-Glyceraldehyde 3-phosphate <=> 3-Phospho-D-glyceroyl phosphate. D-Glyceraldehyde 3-phosphate + Orthophosphate + NAD+ <=> 3-Phospho-D-glyceroyl phosphate + NADH + H+ (R01061, EC 1.2.1.12). Catalysed by glyceraldehyde 3-phosphate dehydrogenase (phosphorylating): BOUR_00541.
(3) 3-Phospho-D-glyceroyl phosphate <=> 3-Phospho-D-glycerate. ATP + 3-Phospho-D-glycerate <=> ADP + 3-Phospho-D-glyceroyl phosphate (R01512, EC 2.7.2.3). Catalysed by phosphoglycerate kinase: BOUR_00741.
(4) 3-Phospho-D-glycerate <=> 2-Phospho-D-glycerate. 2-Phospho-D-glycerate <=> 3-Phospho-D-glycerate (R01518, EC 5.4.2.11). Catalysed by 2,3-bisphosphoglycerate-dependent phosphoglycerate mutase: BOUR_00771.
(5) 2-Phospho-D-glycerate <=> Phosphoenolpyruvate. 2-Phospho-D-glycerate <=> Phosphoenolpyruvate + H2O (R00658, EC 4.2.1.11). Catalysed by enolase 1/2/3: BOUR_00624.
(6) Phosphoenolpyruvate <=> Pyruvate. ATP + Pyruvate <=> ADP + Phosphoenolpyruvate (R00200, EC 2.7.1.40). Catalysed by pyruvate kinase: BOUR_00351.

Pyrimidine ribonucleotide biosynthesis, UMP => UDP/UTP,CDP/CTP (module M00052, complete in this genome):
(1) UMP <=> UDP. ATP + UMP <=> ADP + UDP (R00158, EC 2.7.4.22). Catalysed by uridylate kinase: BOUR_00725.
(2) UDP <=> UTP. ATP + UDP <=> ADP + UTP (R00156, EC 2.7.4.6). Catalysed by nucleoside-diphosphate kinase: BOUR_00535.
(3) UTP <=> CTP. ATP + UTP + Ammonia <=> ADP + Orthophosphate + CTP (R00571, EC 6.3.4.2). Catalysed by CTP synthase: BOUR_00191. Alternatively: ATP + UTP + L-Glutamine + H2O <=> ADP + Orthophosphate + CTP + L-Glutamate (R00573, EC 6.3.4.2). Catalysed by CTP synthase: BOUR_00191.
(4) CTP <=> CDP. ATP + CDP <=> ADP + CTP (R00570, EC 2.7.4.6). Catalysed by nucleoside-diphosphate kinase: BOUR_00535.

Citrate cycle, second carbon oxidation, 2-oxoglutarate => oxaloacetate (module M00011, complete in this genome):
(1) 2-Oxoglutarate + Enzyme N6-(lipoyl)lysine => [Dihydrolipoyllysine-residue succinyltransferase] S-succinyldihydrolipoyllysine. 2-Oxoglutarate + Thiamin diphosphate <=> 3-Carboxy-1-hydroxypropyl-ThPP + CO2 (R00621, EC 1.2.4.2). Catalysed by 2-oxoglutarate dehydrogenase E1 component: BOUR_00057. Then: 3-Carboxy-1-hydroxypropyl-ThPP + Enzyme N6-(lipoyl)lysine <=> [Dihydrolipoyllysine-residue succinyltransferase] S-succinyldihydrolipoyllysine + Thiamin diphosphate (R03316, EC 1.2.4.2). Catalysed by 2-oxoglutarate dehydrogenase E1 component: BOUR_00057. Alternatively: 2-Oxoglutarate + Enzyme N6-(lipoyl)lysine <=> [Dihydrolipoyllysine-residue succinyltransferase] S-succinyldihydrolipoyllysine + CO2 (R01700, EC 1.2.4.2). Catalysed by 2-oxoglutarate dehydrogenase E1 component: BOUR_00057.
(2) [Dihydrolipoyllysine-residue succinyltransferase] S-succinyldihydrolipoyllysine => Succinyl-CoA + Enzyme N6-(dihydrolipoyl)lysine. Succinyl-CoA + Enzyme N6-(dihydrolipoyl)lysine <=> CoA + [Dihydrolipoyllysine-residue succinyltransferase] S-succinyldihydrolipoyllysine (R02570, EC 2.3.1.61). Catalysed by 2-oxoglutarate dehydrogenase E2 component (dihydrolipoamide succinyltransferase): BOUR_00058, BOUR_00425.
(3) Enzyme N6-(dihydrolipoyl)lysine <=> Enzyme N6-(lipoyl)lysine. Enzyme N6-(dihydrolipoyl)lysine + NAD+ <=> Enzyme N6-(lipoyl)lysine + NADH + H+ (R07618, EC 1.8.1.4). Catalysed by dihydrolipoyl dehydrogenase: BOUR_00594.
(4) Succinyl-CoA <=> Succinate. ATP + Succinate + CoA <=> ADP + Orthophosphate + Succinyl-CoA (R00405, EC 6.2.1.5). Catalysed by succinyl-CoA synthetase alpha subunit: BOUR_00883; succinyl-CoA synthetase beta subunit: BOUR_00882.
(5) Succinate <=> Fumarate. Quinone + Succinate <=> Hydroquinone + Fumarate (R02164, EC 1.3.5.1). Catalysed by succinate dehydrogenase flavoprotein subunit: BOUR_00629; succinate dehydrogenase iron-sulfur subunit: BOUR_00628; succinate dehydrogenase cytochrome b subunit: BOUR_00631.
(6) Fumarate <=> (S)-Malate. (S)-Malate <=> Fumarate + H2O (R01082, EC 4.2.1.2). Catalysed by fumarate hydratase, class II: BOUR_00918.
(7) (S)-Malate <=> Oxaloacetate. (S)-Malate + NAD+ <=> Oxaloacetate + NADH + H+ (R00342, EC 1.1.1.37). Catalysed by malate dehydrogenase: BOUR_00400.

Fatty acid biosynthesis, initiation (module M00082, complete in this genome):
(1) Acetyl-CoA <=> Malonyl-CoA. ATP + Acetyl-CoA + HCO3- <=> ADP + Orthophosphate + Malonyl-CoA (R00742, EC 6.4.1.2). Catalysed by acetyl-CoA carboxylase, biotin carboxylase subunit: BOUR_00128; acetyl-CoA carboxylase carboxyl transferase subunit alpha: BOUR_00277; acetyl-CoA carboxylase carboxyl transferase subunit beta: BOUR_00305; acetyl-CoA carboxylase biotin carboxyl carrier protein: BOUR_00127.
(2) Malonyl-CoA <=> Malonyl-[acyl-carrier protein]. Malonyl-CoA + Acyl-carrier protein <=> CoA + Malonyl-[acyl-carrier protein] (R01626, EC 2.3.1.39). Catalysed by [acyl-carrier-protein] S-malonyltransferase: BOUR_00250.
(3) From the substrate of step 1: Acetyl-CoA <=> Acetyl-[acyl-carrier protein]. Reaction R01624. No gene is listed for this step.
(4) Acetyl-[acyl-carrier protein] + Malonyl-[acyl-carrier protein] <=> Acetoacetyl-[acp]. Reaction R04355 (BOUR_00827), as in step 1 of module M00083.
* Alternative to steps 3-4: Acetyl-CoA + Malonyl-[acyl-carrier protein] <=> Acetoacetyl-[acp]. Acetyl-CoA + Malonyl-[acyl-carrier protein] <=> Acetoacetyl-[acp] + CoA + CO2 (R10707, EC 2.3.1.180). Catalysed by 3-oxoacyl-[acyl-carrier-protein] synthase III: BOUR_00251.

Phosphatidylethanolamine (PE) biosynthesis, PA => PS => PE (module M00093, complete in this genome):
(1) Phosphatidate <=> CDP-diacylglycerol. CTP + Phosphatidate <=> Diphosphate + CDP-diacylglycerol (R01799, EC 2.7.7.41). Catalysed by phosphatidate cytidylyltransferase: BOUR_00481.
(2) CDP-diacylglycerol <=> Phosphatidylserine. CDP-diacylglycerol + L-Serine <=> CMP + Phosphatidylserine (R01800, EC 2.7.8.8). Catalysed by CDP-diacylglycerol---serine O-phosphatidyltransferase: BOUR_00887.
(3) Phosphatidylserine <=> Phosphatidylethanolamine. Phosphatidylserine <=> Phosphatidylethanolamine + CO2 (R02055, EC 4.1.1.65). Catalysed by phosphatidylserine decarboxylase: BOUR_00747.

Glycogen biosynthesis, glucose-1P => glycogen/starch (module M00854, complete in this genome):
(1) D-Glucose 1-phosphate <=> UDP-glucose. Reaction R00289. No gene is listed for this step.
(2) UDP-glucose <=> Amylose. Reaction R00292. No gene is listed for this step.
(3) From the substrate of step 1: D-Glucose 1-phosphate <=> ADP-glucose. ATP + D-Glucose 1-phosphate <=> Diphosphate + ADP-glucose (R00948, EC 2.7.7.27). Catalysed by glucose-1-phosphate adenylyltransferase: BOUR_00523.
(4) ADP-glucose <=> Amylose. ADP-glucose + Amylose <=> ADP + Amylose (R02421, EC 2.4.1.21). Catalysed by starch synthase: BOUR_00854.
(5) Amylose <=> Starch (R02110, EC 2.4.1.18). Catalysed by 1,4-alpha-glucan branching enzyme: BOUR_00931.

Reductive pentose phosphate cycle (Calvin cycle) (module M00165, partly present):
(1) CO2 + D-Ribulose 1,5-bisphosphate <=> 3-Phospho-D-glycerate. Reaction R00024. No gene is listed for this step.
(2) 3-Phospho-D-glycerate <=> 3-Phospho-D-glyceroyl phosphate. Reaction R01512 (BOUR_00741), as in step 3 of module M00002.
(3) 3-Phospho-D-glyceroyl phosphate <=> D-Glyceraldehyde 3-phosphate. Reaction R01061 (BOUR_00541), as in step 2 of module M00002.
(4) D-Glyceraldehyde 3-phosphate <=> Glycerone phosphate. Reaction R01015 (BOUR_00346), as in step 1 of module M00002.
(5) D-Glyceraldehyde 3-phosphate + Glycerone phosphate <=> D-Fructose 1,6-bisphosphate. D-Fructose 1,6-bisphosphate <=> Glycerone phosphate + D-Glyceraldehyde 3-phosphate (R01068, EC 4.1.2.13). Catalysed by fructose-bisphosphate aldolase, class I: BOUR_00225.
(6) D-Fructose 1,6-bisphosphate <=> D-Fructose 6-phosphate. Reaction R00762. No gene is listed for this step.
(7) D-Fructose 6-phosphate + D-Glyceraldehyde 3-phosphate <=> D-Erythrose 4-phosphate + D-Xylulose 5-phosphate. Reaction R01067 (BOUR_00806), as in step 8 of module M00004.
